Nucleotide excision repair - Wolbachia endosymbiont of Dirofilaria (Dirofilaria) immitis
KEGG pathway wef03420
Organism: Wolbachia endosymbiont of Dirofilaria (Dirofilaria) immitis (Prokaryotes > Bacteria > Alphaproteobacteria > Wolbachia)
Derived from the reference map by orthology, which does not show that the pathway is active here.
Class: Genetic Information Processing > Replication and repair

Nucleotide excision repair (NER) is a mechanism to recognize and repair bulky DNA damage caused by compounds, environmental carcinogens, and exposure to UV-light. In humans hereditary defects in the NER pathway are linked to at least three diseases: xeroderma pigmentosum (XP), Cockayne syndrome (CS), and trichothiodystrophy (TTD). The repair of damaged DNA involves at least 30 polypeptides within two different sub-pathways of NER known as transcription-coupled repair (TCR-NER) and global genome repair (GGR-NER). TCR refers to the expedited repair of lesions located in the actively transcribed strand of genes by RNA polymerase II (RNAP II). In GGR-NER the first step of damage recognition involves XPC-hHR23B complex together with XPE complex (in prokaryotes, uvrAB complex). The following steps of GGR-NER and TCR-NER are similar.

Genes
uvrA (GOY12_00115): excinuclease ABC subunit UvrA [K03701]
uvrB (GOY12_01395): excinuclease ABC subunit UvrB [K03702]
uvrC (GOY12_00590): excinuclease ABC subunit UvrC [K03703]
GOY12_03035: AAA family ATPase [K03657; EC 5.6.2.4]
ligA (GOY12_01365): NAD-dependent DNA ligase LigA [K01972; EC 6.5.1.2]
